Inorganic Ion Transport and Metabolism in an organism or community that the file does not name
Subsystem of iABA974 (AzizBenA/iABA974_SoF1_GEM), a genome-scale metabolic model of an organism or community that the file does not name. It holds 57 reactions and 61 genes.
The model file names no subsystems; reactions are grouped by the subsystem or pathway that their identifiers have in BiGG, VMH, KEGG or MetaCyc, so a group may be only a fragment of its pathway.

1. Arsenate reductase (ASR), EC 1.20.4.1
   Arsenate + 2 Reduced glutathione + 2 H+ => Arsenite + Oxidized glutathione + H2O  (cytosol)
   Genes: AAFOLC_03490 or AAFOLC_03810
   MetaNetX MNXR96113

2. Calcium (Ca+2) transport out via proton antiport (periplasm) (CA2t3pp)
   Calcium [cytosol] + H+ [periplasm] => Calcium [periplasm] + H+ [cytosol]
   Genes: AAFOLC_10955
   MetaNetX MNXR96437

3. Copper (Cu+2) ABC transporter (periplasm) (CU2abcpp), EC 3.6.3.4
   ATP [cytosol] + Copper [cytosol] + H2O [cytosol] => ADP [cytosol] + Copper [periplasm] + H+ [cytosol] + Phosphate [cytosol]
   Genes: AAFOLC_00825 or AAFOLC_21225
   Rhea 10376, 10377; MetaNetX MNXR96950

4. FMNH2-dependent monooxygenase (methanesulfonate) (FDMO2), EC 1.14.14.34, 1.14.14.5
   Reduced FMN + Methanesulfonate + O2 => Formaldehyde + FMN + H2O + H+ + Sulfite  (cytosol)
   Rhea 29307, 29308; KEGG R10206; MetaNetX MNXR99487

5. Iron transport from ferric-dicitrate via ABC system (periplasm) (FE3DCITabcpp)
   ATP [cytosol] + Fe(III)dicitrate [periplasm] + H2O [cytosol] => ADP [cytosol] + 2 Citrate [cytosol] + Iron (Fe3+) [cytosol] + H+ [cytosol] + Phosphate [cytosol]
   MetaNetX MNXR99508

6. Fe-enterobactin transport via ABC system (periplasm) (FEENTERabcpp), EC 3.6.3.34
   ATP [cytosol] + Fe-enterobactin [periplasm] + H2O [cytosol] => ADP [cytosol] + Fe-enterobactin [cytosol] + H+ [cytosol] + Phosphate [cytosol]
   MetaNetX MNXR99546

7. Fe-enterobactin reduction (Fe(III)-unloading) (FEENTERR3)
   2 Fe-enterobactin + Reduced riboflavin => 2 Enterochelin + 2 Fe2+ + 2 H+ + Riboflavin  (cytosol)
   MetaNetX MNXR99545

8. Iron (Fe+2) transport out via proton antiport (periplasm) (FE2t3pp)
   Fe2+ [cytosol] + H+ [periplasm] => Fe2+ [periplasm] + H+ [cytosol]
   Genes: AAFOLC_04330
   Rhea 29439, 29440; MetaNetX MNXR99506

9. Iron (II) transport via ABC system (periplasm) (FE2abcpp)
   ATP [cytosol] + Fe2+ [periplasm] + H2O [cytosol] => ADP [cytosol] + Fe2+ [cytosol] + H+ [cytosol] + Phosphate [cytosol]
   Genes: AAFOLC_02075 and AAFOLC_02080 and AAFOLC_02085 and AAFOLC_02090
   MetaNetX MNXR99504

10. Ferroxidase (FEROc), EC 1.16.3.1
   4 Fe2+ + 4 H+ + O2 => 4 Iron (Fe3+) + 2 H2O  (cytosol)
   Genes: AAFOLC_05550
   Rhea 11148, 11149; KEGG R00078; MetaNetX MNXR99561

11. Iron (II) transport in via proton symport (periplasm) (FE2t2pp)
   Fe2+ [periplasm] + H+ [periplasm] => Fe2+ [cytosol] + H+ [cytosol]
   Genes: AAFOLC_04380
   Rhea 29579, 29580; MetaNetX MNXR99501

12. Ferroxidase (FEROpp), EC 1.16.3.1
   4 Fe2+ + 4 H+ + O2 => 4 Iron (Fe3+) + 2 H2O  (periplasm)
   Genes: AAFOLC_14520
   Rhea 11148, 11149; KEGG R00078; MetaNetX MNXR99561

13. Iron (III) transport via ABC system (periplasm to cytoplasm) (FE3abcpp), EC 3.6.3.30
   ATP [cytosol] + Iron (Fe3+) [periplasm] + H2O [cytosol] => ADP [cytosol] + Iron (Fe3+) [cytosol] + H+ [cytosol] + Phosphate [cytosol]
   Genes: AAFOLC_15655 or (AAFOLC_14510 and AAFOLC_15655) or (AAFOLC_14510 and AAFOLC_14515 and AAFOLC_15655)
   Rhea 12332, 12333; MetaNetX MNXR99525

14. Enterochelin transport (secretion periplasm) (FEENTERtex)
   Enterochelin [periplasm] + H+ [periplasm] => Enterochelin [extracellular space] + H+ [cytosol]
   MetaNetX MNXR99548

15. Mercury (Hg+2) ABC transporter (periplasm) (HG2abcpp)
   ATP [cytosol] + H2O [cytosol] + Mercury charged 2 [cytosol] => ADP [cytosol] + H+ [cytosol] + Mercury charged 2 [periplasm] + Phosphate [cytosol]
   Genes: AAFOLC_00825
   MetaNetX MNXR100623

16. Mercury (Hg+2) transport out via proton antiport (periplasm) (HG2t3pp)
   H+ [periplasm] + Mercury charged 2 [cytosol] => H+ [cytosol] + Mercury charged 2 [periplasm]
   Genes: AAFOLC_04330
   MetaNetX MNXR100624

17. Magnesium (+2) transport in via diffusion (MG2tpp)
   Magnesium [periplasm] => Magnesium [cytosol]
   Genes: AAFOLC_09525 or AAFOLC_16170
   Rhea 29827, 29828; MetaNetX MNXR101507

18. Magnesium (Mg+2) ABC transporter (ubtake, periplasm) (MG2uabcpp), EC 3.6.3.2
   ATP [cytosol] + H2O [cytosol] + Magnesium [periplasm] => ADP [cytosol] + H+ [cytosol] + Magnesium [cytosol] + Phosphate [cytosol]
   Genes: AAFOLC_10735 or (AAFOLC_00625 and AAFOLC_17185)
   Rhea 10260, 10261; MetaNetX MNXR101505

19. Molybdate transport via ABC system (periplasm) (MOBDabcpp), EC 3.6.3.29
   ATP [cytosol] + H2O [cytosol] + Molybdate [periplasm] => ADP [cytosol] + H+ [cytosol] + Molybdate [cytosol] + Phosphate [cytosol]
   Genes: AAFOLC_07500 or AAFOLC_09745 or AAFOLC_18160 or AAFOLC_18175 or (AAFOLC_07500 and AAFOLC_18160) or (AAFOLC_09745 and AAFOLC_09750 and AAFOLC_09755) or (AAFOLC_18160 and AAFOLC_18165 and AAFOLC_18170 and AAFOLC_18175)
   Rhea 22020, 22021; MetaNetX MNXR101689

20. Sodium proton antiporter (H:NA is 2) (periplasm) (NAt3_2pp)
   2 H+ [periplasm] + Sodium [cytosol] => 2 H+ [cytosol] + Sodium [periplasm]
   Genes: AAFOLC_20700
   Rhea 29251, 29252; MetaNetX MNXR101915

21. Sodium transport out via proton antiport (cytoplasm to periplasm) (NAt3pp)
   H+ [periplasm] + Sodium [cytosol] => H+ [cytosol] + Sodium [periplasm]
   Genes: AAFOLC_00740 or AAFOLC_10955
   Rhea 29419, 29420; MetaNetX MNXR101803

22. Ammonia reversible transport (periplasm) (NH4tpp)
   Ammonium [periplasm] <=> Ammonium [cytosol]
   Genes: AAFOLC_00880 (can also be spontaneous)
   Rhea 28747, 28748; MetaNetX MNXR101950

23. O2 transport via diffusion (periplasm) (O2tpp)
   O2 [periplasm] <=> O2 [cytosol]
   Genes: none (spontaneous)
   MetaNetX MNXR102090

24. Phosphate transport via ABC system (uptake, periplasm) (PIuabcpp), EC 3.6.3.27
   ATP [cytosol] + H2O [cytosol] + Phosphate [periplasm] => ADP [cytosol] + H+ [cytosol] + 2 Phosphate [cytosol]
   Genes: AAFOLC_16485 or (AAFOLC_05170 and AAFOLC_05180 and AAFOLC_05185) or (AAFOLC_05170 and AAFOLC_05175 and AAFOLC_05180 and AAFOLC_05185)
   Rhea 24440, 24441; MetaNetX MNXR102870

25. Salmochelin S4 Fe III transport via ABC system periplasm (SALCHS4FEabcpp)
   ATP [cytosol] + H2O [cytosol] + Salmochelin-S4-Fe-III [periplasm] => ADP [cytosol] + H+ [cytosol] + Phosphate [cytosol] + Salmochelin-S4-Fe-III [cytosol]
   MetaNetX MNXR104256

26. Salmochelin S4 Fe III reduction Fe III unloading (SALCHS4FER1)
   FADH2 + 2 Salmochelin-S4-Fe-III => FAD + 2 Fe2+ + 2 H+ + 2 Salmochelin-S4  (cytosol)
   MetaNetX MNXR104253

27. Salmochelin S4 transport secretion periplasm (SALCHS4tex)
   H+ [periplasm] + Salmochelin-S4 [periplasm] => H+ [cytosol] + Salmochelin-S4 [extracellular space]
   MetaNetX MNXR104261

28. Selenite transport via diffusion, cytosol (SELTt)
   Selenite [extracellular space] <=> Selenite [cytosol]
   Rhea 34891, 34892; MetaNetX MNXR104325

29. Selenatenate transport via ABC system (periplasm) (SELabcpp)
   ATP [cytosol] + H2O [cytosol] + Selenate [periplasm] => ADP [cytosol] + H+ [cytosol] + Phosphate [cytosol] + Selenate [cytosol]
   Genes: AAFOLC_18160 or (AAFOLC_11255 and AAFOLC_13370) or (AAFOLC_18165 and AAFOLC_18175) or (AAFOLC_01820 and AAFOLC_19670 and AAFOLC_19675)

30. Selenate transport via proton symport (periplasm) (SELtpp)
   2 H+ [periplasm] + Selenate [periplasm] => 2 H+ [cytosol] + Selenate [cytosol]
   Genes: AAFOLC_07500
   MetaNetX MNXR104328

31. Selenite ABC transporter (periplasm) (SLNTabcpp)
   ATP [cytosol] + H2O [cytosol] + Selenite [periplasm] => ADP [cytosol] + H+ [cytosol] + Phosphate [cytosol] + Selenite [cytosol]
   Genes: AAFOLC_18160

32. Selenite transport via proton symport (periplasm) (SLNTtpp)
   H+ [periplasm] + Selenite [periplasm] => H+ [cytosol] + Selenite [cytosol]
   Genes: AAFOLC_07500
   MetaNetX MNXR104445

33. Sulfate transport in via proton symport (periplasm to cytoplasm) (SO4t2pp)
   H+ [periplasm] + Sulfate [periplasm] => H+ [cytosol] + Sulfate [cytosol]
   Genes: AAFOLC_09845
   Rhea 28574, 28575; MetaNetX MNXR104466

34. Hydrogen sulfide oxidation (H2SO)
   Hydrogen sulfide + 2 O2 <=> 2 H+ + Sulfate  (cytosol)
   MetaNetX MNXR100493

35. Sulfate transport via ABC system (periplasm) (SULabcpp), EC 3.6.3.25
   ATP [cytosol] + H2O [cytosol] + Sulfate [periplasm] => ADP [cytosol] + H+ [cytosol] + Phosphate [cytosol] + Sulfate [cytosol]
   Genes: AAFOLC_02605 or AAFOLC_07500 or AAFOLC_18160 or AAFOLC_18175 or (AAFOLC_07500 and AAFOLC_18160) or (AAFOLC_18165 and AAFOLC_18175) or (AAFOLC_09745 and AAFOLC_09750 and AAFOLC_09755) or (AAFOLC_18160 and AAFOLC_18165 and AAFOLC_18170 and AAFOLC_18175)
   Rhea 10192, 10193; MetaNetX MNXR104655

36. Thiosulfate transport via ABC system (periplasm) (TSULabcpp), EC 3.6.3.25
   ATP [cytosol] + H2O [cytosol] + Thiosulfate [periplasm] => ADP [cytosol] + H+ [cytosol] + Phosphate [cytosol] + Thiosulfate [cytosol]
   Genes: AAFOLC_07500 or AAFOLC_18160 or AAFOLC_18175 or (AAFOLC_07500 and AAFOLC_18160) or (AAFOLC_18165 and AAFOLC_18175) or (AAFOLC_18160 and AAFOLC_18165 and AAFOLC_18170 and AAFOLC_18175)
   Rhea 29871, 29872; MetaNetX MNXR104964

37. Cadmium (Cd+2) ABC transporter (periplasm) (CD2abcpp), EC 3.6.3.3, 3.6.3.46
   ATP [cytosol] + Cadmium [cytosol] + H2O [cytosol] => ADP [cytosol] + Cadmium [periplasm] + H+ [cytosol] + Phosphate [cytosol]
   Genes: AAFOLC_00825
   Rhea 12132, 12133; MetaNetX MNXR96495

38. Cadmium (+2) transport in via permease (no H+) (CD2tpp)
   Cadmium [periplasm] => Cadmium [cytosol]
   Rhea 28707, 28708; MetaNetX MNXR96499

39. Cadmium (Cd+2) transport out via proton antiport (periplasm) (CD2t3pp)
   Cadmium [cytosol] + H+ [periplasm] => Cadmium [periplasm] + H+ [cytosol]
   Genes: AAFOLC_04330 or AAFOLC_10860
   Rhea 28739, 28740; MetaNetX MNXR96497

40. Chloride transport out via proton antiport (2:1) (periplasm) (CLt3_2pp)
   2 Chloride [cytosol] + H+ [periplasm] => 2 Chloride [periplasm] + H+ [cytosol]
   Genes: AAFOLC_07380
   Rhea 29567, 29568; MetaNetX MNXR96796

41. Chloride ion transport in via diffusion (periplasm) (CLtipp)
   Chloride [periplasm] => Chloride [cytosol]

42. Cobalt (Co+2) ABC transporter (periplasm) (COBALT2abcpp)
   ATP [cytosol] + Co2+ [cytosol] + H2O [cytosol] => ADP [cytosol] + Co2+ [periplasm] + H+ [cytosol] + Phosphate [cytosol]
   Genes: AAFOLC_00825 or (AAFOLC_00780 and AAFOLC_17405)
   Rhea 32779, 32780; MetaNetX MNXR96819

43. Cobalt transport in via permease (no H+) (COBALT2tpp)
   Co2+ [periplasm] => Co2+ [cytosol]
   Genes: AAFOLC_09525
   Rhea 28578, 28579; MetaNetX MNXR96821

44. Cobalt (Co+2) transport out via proton antiport (periplasm) (COBALT2t3pp)
   Co2+ [cytosol] + H+ [periplasm] => Co2+ [periplasm] + H+ [cytosol]
   Genes: AAFOLC_04330 or AAFOLC_10860
   MetaNetX MNXR96820

45. Cobalt II transport via ABC system periplasm I (Cobalt2abcppI)
   ATP [cytosol] + Co2+ [periplasm] + H2O [cytosol] => ADP [cytosol] + Co2+ [cytosol] + H+ [cytosol] + Phosphate [cytosol]
   Genes: AAFOLC_00780 or (AAFOLC_00780 and AAFOLC_17405)
   Rhea 32779, 32780; MetaNetX MNXR96862

46. Potassium ABC transporter (periplasm) (Kabcpp), EC 3.6.3.10, 3.6.3.12
   ATP [cytosol] + H2O [cytosol] + Potassium [periplasm] => ADP [cytosol] + H+ [cytosol] + Potassium [cytosol] + Phosphate [cytosol]
   Genes: AAFOLC_19080 or (AAFOLC_19090 and AAFOLC_19095) or (AAFOLC_19085 and AAFOLC_19090 and AAFOLC_19095)
   Rhea 16777, 16778; MetaNetX MNXR100657

47. Potassium transport out via proton antiport (periplasm) (Kt3pp)
   H+ [periplasm] + Potassium [cytosol] => H+ [cytosol] + Potassium [periplasm]
   Genes: AAFOLC_00665 or AAFOLC_00740 or AAFOLC_10955 or AAFOLC_12935 or AAFOLC_13150 or AAFOLC_16710
   Rhea 29467, 29468; MetaNetX MNXR100939

48. Potassium transport in via proton symport (periplasm) (Kt2pp)
   H+ [periplasm] + Potassium [periplasm] => H+ [cytosol] + Potassium [cytosol]
   Genes: AAFOLC_05870 or AAFOLC_15050 or (AAFOLC_15050 and AAFOLC_21205)
   Rhea 28490, 28491; MetaNetX MNXR100951

49. Manganese (Mn+2) transport out via proton antiport (periplasm) (MN2t3pp)
   H+ [periplasm] + Manganese [cytosol] => H+ [cytosol] + Manganese [periplasm]
   Genes: AAFOLC_04330 or AAFOLC_10860
   MetaNetX MNXR101669

50. Manganese Mn2 transport via ABC system periplasm (MNabc_1), EC 3.6.3.35
   ATP [cytosol] + H2O [cytosol] + Manganese [periplasm] => ADP [cytosol] + H+ [cytosol] + Manganese [cytosol] + Phosphate [cytosol]
   Genes: (AAFOLC_10995 and AAFOLC_11005) or (AAFOLC_02075 and AAFOLC_02080 and AAFOLC_02085) or (AAFOLC_02075 and AAFOLC_02080 and AAFOLC_02085 and AAFOLC_02090)
   Rhea 17365, 17366; MetaNetX MNXR101680

51. Nickle (Ni+2) ABC transporter (periplasm) (NI2abcpp), EC 3.6.3.24
   ATP [cytosol] + H2O [cytosol] + Nickel [cytosol] => ADP [cytosol] + H+ [cytosol] + Nickel [periplasm] + Phosphate [cytosol]
   Genes: AAFOLC_00825
   Rhea 15557, 15558; MetaNetX MNXR101955

52. Nickel (+2) transport in via permease (no H+) (NI2tpp)
   Nickel [periplasm] => Nickel [cytosol]
   Genes: AAFOLC_09525
   Rhea 29831, 29832; MetaNetX MNXR101958

53. Nickle (Ni+2) transport out via proton antiport (periplasm) (NI2t3pp)
   H+ [periplasm] + Nickel [cytosol] => H+ [cytosol] + Nickel [periplasm]
   Genes: AAFOLC_04330 or AAFOLC_10860
   MetaNetX MNXR101956

54. Nickel transport via ABC system (uptake, periplasm) (NI2uabcpp), EC 3.6.3.24
   ATP [cytosol] + H2O [cytosol] + Nickel [periplasm] => ADP [cytosol] + H+ [cytosol] + Nickel [cytosol] + Phosphate [cytosol]
   Genes: AAFOLC_17405 or (AAFOLC_00780 and AAFOLC_17405)
   Rhea 15557, 15558; MetaNetX MNXR101959

55. Zinc (Zn+2) ABC transporter, efflux (periplasm) (ZN2abcpp), EC 3.6.3.5
   ATP [cytosol] + H2O [cytosol] + Zinc [cytosol] => ADP [cytosol] + H+ [cytosol] + Phosphate [cytosol] + Zinc [periplasm]
   Genes: AAFOLC_00825
   Rhea 20621, 20622; MetaNetX MNXR105277

56. Zinc transport in via permease (no H+) (ZN2tpp)
   Zinc [periplasm] => Zinc [cytosol]
   Rhea 29351, 29352; MetaNetX MNXR105280

57. Zinc (Zn+2) transport out via proton antiport (periplasm) (ZN2t3pp)
   H+ [periplasm] + Zinc [cytosol] => H+ [cytosol] + Zinc [periplasm]
   Genes: AAFOLC_04330 or AAFOLC_10860
   Rhea 28839, 28840; MetaNetX MNXR105278